Bifidobacterium shunt in an organism or community that the file does not name
Subsystem of SRR22360836_bin.7 (ParkinsonLab/Chicken_microbiome), a genome-scale metabolic model of an organism or community that the file does not name. It holds 14 reactions and 6 genes.

- 2-Phospho-D-glycerate ⇌ H2O + Phosphoenolpyruvate in the cytosol. 2-phospho-D-glycerate hydro-lyase (phosphoenolpyruvate-forming) (EC 4.2.1.11), encoded by k141_54265_2106_3323.
- ADP + Phosphoenolpyruvate + H+ → ATP + Pyruvate in the cytosol. ATP:pyruvate 2-O-phosphotransferase (EC 2.7.1.40), encoded by k141_73935_1682_3079.
- Phosphoenolpyruvate + H+ + GDP → Pyruvate + GTP in the cytosol. GTP:pyruvate 2-O-phosphotransferase (EC 2.7.1.40), encoded by k141_73935_1682_3079.
- Phosphoenolpyruvate + H+ + CDP → Pyruvate + CTP in the cytosol. CTP:pyruvate 2-O-phosphotransferase (EC 2.7.1.40), encoded by k141_73935_1682_3079.
- Phosphoenolpyruvate + H+ + UDP → Pyruvate + UTP in the cytosol. UTP:pyruvate 2-O-phosphotransferase (EC 2.7.1.40), encoded by k141_73935_1682_3079.
- Phosphoenolpyruvate + H+ + IDP → Pyruvate + ITP in the cytosol. ITP:pyruvate 2-O-phosphotransferase (EC 2.7.1.40), encoded by k141_73935_1682_3079.
- Phosphoenolpyruvate + H+ + dADP → Pyruvate + dATP in the cytosol. dATP:pyruvate 2-O-phosphotransferase (EC 2.7.1.40), encoded by k141_73935_1682_3079.
- Phosphoenolpyruvate + H+ + dGDP → Pyruvate + dGTP in the cytosol. dGTP:pyruvate 2-O-phosphotransferase (EC 2.7.1.40), encoded by k141_73935_1682_3079.
- Phosphoenolpyruvate + H+ + NDP → Pyruvate + NTP in the cytosol. NTP:pyruvate O2-phosphotransferase (EC 2.7.1.40), encoded by k141_73935_1682_3079.
- 2-Phospho-D-glycerate ⇌ 3-Phosphoglycerate in the cytosol. 2-Phospho-D-glycerate 2,3-phosphomutase (EC 5.4.2.12), encoded by k141_76838_3944_5422.
- ATP + 3-Phosphoglycerate ⇌ ADP + 1,3-Bisphospho-D-glycerate in the cytosol. ATP:3-phospho-D-glycerate 1-phosphotransferase (EC 2.7.2.3), encoded by k141_76838_1032_2201.
- Phosphate + NAD + Glyceraldehyde3-phosphate ⇌ H+ + NADH + 1,3-Bisphospho-D-glycerate in the cytosol. D-Glyceraldehyde-3-phosphate:NAD+ oxidoreductase(phosphorylating) (EC 1.2.1.12), encoded by k141_81964_969_1.
- Phosphate + D-Xylulose5-phosphate → H2O + Glyceraldehyde3-phosphate + Acetylphosphate in the cytosol. D-Xylulose 5-phosphate D-glyceraldehyde-3-phosphate-lyase (adding phosphate; acetyl-phosphate-forming) (EC 4.1.2.9), encoded by k141_115982_10286_12601.
- 3-Phospho-D-erythronate ⇌ H2O + Phosphoenol-4-deoxy-3-tetrulosonate in the cytosol. 3-Phospho-D-erythronate hydro-lyase (EC 4.2.1.11), encoded by k141_54265_2106_3323.